Alanine and aspartate metabolism in Blautia nov ERR1022340
Subsystem of AGORA2 Blautia nov ERR1022340, a genome-scale metabolic model of Blautia nov ERR1022340, version 2.01. It holds 8 reactions and 10 genes.

1. Alanine glyoxylate aminotransferase (irreversible), EC 2.6.1.44
   L-alanine + glyoxylate → Glycine + Pyruvate  (cytosol)
   Genes: ERR1022340.contigs.RAST.CDS.3521 and unknown gene

2. Alanine Racemase, EC 5.1.1.1
   L-alanine ⇌ D-alanine  (cytosol)
   Genes: ERR1022340.contigs.RAST.CDS.381

3. D-alanine--D-alanine ligase (EC 6.3.2.4)
   2 D-alanine + ATP → ADP + D-Alanyl-D-alanine + proton + hydrogenphosphate  (cytosol)

4. Argininosuccinate Synthase, EC 6.3.4.5
   L-aspartate + ATP + L-citrulline → AMP + N(omega)-(L-Arginino)succinate + proton + Diphosphate  (cytosol)
   Genes: ERR1022340.contigs.RAST.CDS.2157

5. Argininosuccinate Lyase, EC 4.3.2.1
   N(omega)-(L-Arginino)succinate ⇌ L-arginine + Fumarate  (cytosol)
   Genes: ERR1022340.contigs.RAST.CDS.1609

6. Asparagine Synthase (Glutamine-Hydrolysing), EC 6.3.5.4
   L-aspartate + ATP + L-glutamine + Water → AMP + L-asparagine + L-glutamate + proton + Diphosphate  (cytosol)
   Genes: ERR1022340.contigs.RAST.CDS.347

7. Aspartate Transaminase, EC 2.6.1.1
   2-Oxoglutarate + L-aspartate ⇌ L-glutamate + Oxaloacetate  (cytosol)
   Genes: ERR1022340.contigs.RAST.CDS.1402 or ERR1022340.contigs.RAST.CDS.1009 or ERR1022340.contigs.RAST.CDS.3252 or ERR1022340.contigs.RAST.CDS.2591

8. asparagine synthetase, EC 6.3.1.1
   L-aspartate + ATP + Ammonium → AMP + L-asparagine + proton + Diphosphate  (cytosol)
   Genes: ERR1022340.contigs.RAST.CDS.2267

Genes: ERR1022340.contigs.RAST.CDS.3521, ERR1022340.contigs.RAST.CDS.381, ERR1022340.contigs.RAST.CDS.1609, ERR1022340.contigs.RAST.CDS.2157, ERR1022340.contigs.RAST.CDS.347, ERR1022340.contigs.RAST.CDS.2267, ERR1022340.contigs.RAST.CDS.1402, ERR1022340.contigs.RAST.CDS.1009, ERR1022340.contigs.RAST.CDS.3252, ERR1022340.contigs.RAST.CDS.2591